SRR9274769.asm1 (Gibbons-Lab/2021_microbiome_course_data): Lipid Metabolism
Organism: an organism or community that the file does not name
7 reactions and 4 genes.
The model file names no subsystems; reactions are grouped by the subsystem or pathway that their identifiers have in BiGG, VMH, KEGG or MetaCyc, so a group may be only a fragment of its pathway.

reaction | equation | compartment | EC | gene rule | PMID
ALKP_1: Alkaline phosphatase | Dihydroxyacetone phosphate + H2O → Dihydroxyacetone + Phosphate | cytosol | - | k141_68_30 | -
GLYCK_1: Glycerate kinase | ATP + (R)-Glycerate → 3-Phospho-D-glycerate + ADP + H+ | cytosol | - | k141_97_6 | -
GPDDA1_1: Glycerophosphodiester phosphodiesterase (Glycerophosphocholine) | Sn-Glycero-3-phosphocholine + H2O → Choline + Glycerol 3-phosphate + H+ | extracellular space | - | k141_16_26 | -
GPDDA2_1: Glycerophosphodiester phosphodiesterase (Glycerophosphoethanolamine) | Glycerophosphoglycerol + H2O → Glycerol 3-phosphate + Glycerol + H+ | extracellular space | - | k141_16_26 | -
GPDDA3_1: Glycerophosphodiester phosphodiesterase (Glycerophosphoserine) | Glycerophosphoserine + H2O → Glycerol 3-phosphate + H+ + L-Serine | extracellular space | - | k141_16_26 | -
GPDDA4_1: Glycerophosphodiester phosphodiesterase (Glycerophosphoglycerol) | Glycerophosphoglycerol [extracellular space] + H2O [cytosol] → Glycerol 3-phosphate [cytosol] + Glycerol [cytosol] + H+ [cytosol] | several | - | k141_16_26 | -
NADDPp_1: NAD diphosphatase, peroxisomal | H2O + Nicotinamide adenine dinucleotide ⇌ AMP + NMN + 2 H+ | cytosol | - | k141_89_32 | -